One subsystem of model_modified (SysBioChalmers/EnzymeConstrained_humanModels), a genome-scale metabolic model of Homo sapiens: 43 reactions and 29 genes.

reaction | equation | compartment | EC | gene rule | PMID
HMR_0457 | ATP + glycerate → 3-phospho-D-glycerate + ADP + H+ | cytosol | 2.7.1.31 | GLYCTK | 16753811, 216417, 2537226, 6252205
HMR_3839 | 3-phospho-D-glycerate + NAD+ ⇌ 3-phosphonooxypyruvate + H+ + NADH | cytosol | 1.1.1.95 | UBAC2 | 14645240
HMR_3841 | 3-phosphonooxypyruvate + glutamate ⇌ 3-phosphoserine + AKG | cytosol | 2.6.1.52 | PSAT1 | 12633500, 6089514
HMR_3843 | 3-phosphoserine + H2O → Pi + serine | cytosol | 3.1.3.3 | VPS29 or PSPH | 4307821
HMR_3845 | serine + THF ⇌ 5,10-methylene-THF + glycine + H2O | cytosol | 2.1.2.1 | SHMT1 | 10762066, 6821365, 8505317
HMR_3883 | serine → H+ + NH3 + pyruvate | cytosol | 4.3.1.17, 4.3.1.19 | SDSL or SRR | 4433562
HMR_4198 | pyruvate + serine → alanine + hydroxypyruvate | cytosol | 2.6.1.51 | AGXT | 10347152, 6469715
HMR_4199 | H2O + N-acetyl-L-alanine ⇌ acetate + alanine | cytosol | 3.5.1.14 | ACY1 | 9518469
HMR_4200 | serine → dehydroalanine + H2O | cytosol | 4.3.1.17, 4.3.1.19 | SDSL or SRR | 4433562
HMR_3974 | dehydroalanine + H2O → H+ + NH3 + pyruvate | cytosol | 4.3.1.17, 4.3.1.19 | SDSL or SRR | 15618015, 4156834
HMR_0460 | ATP + glycerate → 3-phospho-D-glycerate + ADP + H+ | mitochondria | 2.7.1.31 | GLYCTK | 16753811, 216417, 2537226, 6252205
HMR_3750 | CoA + H+ + isobutyrylglycine ⇌ glycine + isobutyryl-CoA | mitochondria | 2.3.1.13 | GLYATL2 | 3707752
HMR_3771 | CoA + H+ + isovalerylglycine ⇌ glycine + isovaleryl-CoA | mitochondria | 2.3.1.13 | GLYATL2 | 3707752
HMR_3772 | 3-methylcrotonoylglycine + CoA + H+ ⇌ 3-methylcrotonyl-CoA + glycine | mitochondria | 2.3.1.13 | GLYATL2 | 657530, 11406611
HMR_3770 | 3-methylcrotonyl-CoA + FADH2 ⇌ FAD + isovaleryl-CoA | mitochondria | 1.3.8.5 | ACADSB | -
HMR_3782 | 2-methylbutyryl-CoA + glycine ⇌ 2-methylbutyrylglycine + CoA + H+ | mitochondria | 2.3.1.13 | GLYATL2 | 3707752
HMR_3847 | CoA + L-2-amino-3-oxobutanoic acid ⇌ acetyl-CoA + glycine | mitochondria | 2.3.1.29 | GCAT | -
HMR_3939 | 2-amino-3-oxoadipate + CoA ⇌ glycine + succinyl-CoA | mitochondria | 2.3.1.37 | ALAS1 | 7592562
HMR_4742 | glycine + H+ + succinyl-CoA → 5-aminolevulinate + CO2 + CoA | mitochondria | 2.3.1.37 | ALAS1 | 7592562
HMR_4792 | 5,10-methylene-THF + glycine + H2O ⇌ serine + THF | mitochondria | 2.1.2.1 | SHMT2 | 10762066, 6821365, 8505317
HMR_8434 | S-aminomethyldihydrolipoamide + THF → 5,10-methylene-THF + dihydrolipoamide + H+ + NH3 | mitochondria | 1.8.1.4, 2.1.2.10 | DLD and GCSH and AMT and GLDC | -
HMR_6409 | H+ + lipoamide + NADH ⇌ dihydrolipoamide + NAD+ | mitochondria | 1.8.1.4, 2.1.2.10 | DLD and GCSH and AMT and GLDC | 2643922
HMR_8436 | S-aminomethyldihydrolipoylprotein + THF → 5,10-methylene-THF + dihydrolipoylprotein + H+ + NH3 | mitochondria | 1.8.1.4, 2.1.2.10 | DLD and GCSH and AMT and GLDC | -
HMR_8437 | H+ + lipoylprotein + NADH ⇌ dihydrolipoylprotein + NAD+ | mitochondria | 1.8.1.4, 2.1.2.10 | DLD and GCSH and AMT and GLDC | -
HMR_8433 | glycine + H+ + lipoamide → CO2 + S-aminomethyldihydrolipoamide | mitochondria | 1.8.1.4, 2.1.2.10 | DLD and GCSH and AMT and GLDC | -
HMR_8435 | glycine + H+ + lipoylprotein → CO2 + S-aminomethyldihydrolipoylprotein | mitochondria | 1.4.4.2 | DLD and GCSH and AMT and GLDC | -
HMR_3752 | FADH2 + methacrylyl-CoA ⇌ FAD + isobutyryl-CoA | mitochondria | 1.3.8.5 | ACADSB | -
HMR_3784 | 2-methylbutyryl-CoA + FAD ⇌ FADH2 + tiglyl-CoA | mitochondria | 1.3.8.5 | ACADSB | -
HMR_3856 | H+ + methylglyoxal + NADH → D-lactaldehyde + NAD+ | cytosol | 1.1.1.79, 1.1.1.81 | GRHPR | -
HMR_4584 | ATP + creatine ⇌ ADP + creatine-phosphate + H+ | cytosol | 2.7.3.2 | CKB | -
HMR_4696 | choline + NAD+ → betaine_aldehyde + H+ + NADH | cytosol | 1.1.99.1 | CHDH | -
HMR_4697 | betaine_aldehyde + H2O + NAD+ → betaine + 2 H+ + NADH | cytosol | 1.2.1.8 | ALDH7A1 | 10505788, 7646513
HMR_4699 | betaine + homocysteine → dimethylglycine + methionine | cytosol | 2.1.1.5 | BHMT2 | -
N, N-Dimethylglycine:Electron-Transfer Flavoprotein Oxidoreductase (Demethylating) | formaldehyde + H+ + NADPH + sarcosine ⇌ dimethylglycine + H2O + NADP+ | cytosol | 1.5.8.4 | PDPR or DMGDH | -
HMR_4698 | betaine_aldehyde + H2O + NADP+ → betaine + 2 H+ + NADPH | cytosol | 1.2.1.8 | ALDH7A1 | 10505788, 7646513
HMR_7702 | glyoxalate + H+ + NADPH ⇌ glycolate + NADP+ | cytosol | 1.1.1.79, 1.1.1.81 | GRHPR | -
HMR_8441 | choline + FAD → betaine_aldehyde + FADH2 | mitochondria | 1.1.99.1 | CHDH | -
HMR_8440 | betaine_aldehyde + H2O + NAD+ → betaine + 2 H+ + NADH | mitochondria | 1.2.1.8 | ALDH7A1 | -
HMR_9718 | ATP + homoserine → ADP + H+ + O-phospho-L-homoserine | cytosol | 2.7.1.39 | - | -
HMR_9486 | H2O + O-phospho-L-homoserine → Pi + threonine | cytosol | 4.2.3.1 | THNSL1 | -
HMR_4348 | threonine → 2-oxobutyrate + H+ + NH3 | cytosol | 4.3.1.19 | SDSL | -
HMR_5392 | 5 ATP + 5 glutamate + THF → 5 ADP + 5 Pi + THF-hexaglutamate | cytosol | 6.3.2.17 | FPGS | 16859665, 2645826, 2695555, 7027025, 7142207
HMR_5393 | 5 H2O + THF-hexaglutamate → 5 glutamate + THF | cytosol | 3.4.19.9 | GGH | 12909365, 16859665

Genes: GLYCTK, GLYATL2, ACADSB, UBAC2, PSAT1, VPS29, PSPH, SHMT1, GCAT, GRHPR, SDSL, SRR, ALAS1, AGXT, ACY1, CKB, CHDH, ALDH7A1, BHMT2, PDPR, DMGDH, SHMT2, FPGS, GGH, DLD, GCSH, AMT, GLDC, THNSL1

Subsystem: Glycine, serine and threonine metabolism